One subsystem of Latilactobacillus_curvatus_ELA204029_testmultiplegenomes (TheMEMOLab/SalmonMicrobialGenomeAtlas_SMGA), a genome-scale metabolic model of Latilactobacillus curvatus: 4 reactions and 3 genes.

1. Creatinine iminohydrolase
   creatinine + H2O + H+ <-> N-Methylhydantoin + Ammonium  (cytosol)
   Genes: Latilactobacillus_curvatus_ELA204029__testmultiplegenomes.RAST.CDS.672

2. methylthioadenosine nucleosidase, EC 3.2.2.16, 3.2.2.9
   5-Methylthioadenosine + H2O -> 5-Methylthio-D-ribose + Adenine  (cytosol)
   Genes: Latilactobacillus_curvatus_ELA204029__testmultiplegenomes.RAST.CDS.1060 and Latilactobacillus_curvatus_ELA204029__testmultiplegenomes.RAST.CDS.1060

3. L-ProlineNADP+ 5-oxidoreductase
   NADP+ + L-proline <-> 1-Pyrroline-5-carboxylate + 2 H+ + NADPH  (cytosol)
   Genes: Latilactobacillus_curvatus_ELA204029__testmultiplegenomes.RAST.CDS.1783

4. L-ProlineNAD+ 5-Oxidoreductase, EC 1.5.1.2, 1.5.99.8
   NAD+ + L-proline -> 1-Pyrroline-5-carboxylate + 2 H+ + NADH  (cytosol)
   Genes: Latilactobacillus_curvatus_ELA204029__testmultiplegenomes.RAST.CDS.1783

Genes: Latilactobacillus_curvatus_ELA204029__testmultiplegenomes.RAST.CDS.672, Latilactobacillus_curvatus_ELA204029__testmultiplegenomes.RAST.CDS.1060, Latilactobacillus_curvatus_ELA204029__testmultiplegenomes.RAST.CDS.1783

Subsystem: Arginine and proline metabolism